Path2Models BMID000000142812: Cyanoamino acid metabolism
Organism: Chlamydia trachomatis E/SotonE4
1 reaction and 2 genes.
The model assigns no subsystems; reactions are grouped by the KEGG pathway of their KEGG reaction, so a group may be only a fragment of its pathway. Arrows are two-way because the pipeline did not curate directions.

- (6R)-5,10-methylenetetrahydrofolate + H2O + glycine ⇌ L-serine + (6S)-5,6,7,8-tetrahydrofolate in the intracellular. 5,10-Methylenetetrahydrofolate:glycine hydroxymethyltransferase (EC 2.1.2.1), encoded by SOTONE4_00456 or MetaCyc_GJU4_458_MONOMER. KEGG R00945.

Genes: SOTONE4_00456, MetaCyc_GJU4_458_MONOMER